Reactions with no subsystem in an organism or community that the file does not name (part 128 of 453)
Subsystem of ATLASmodel_new (apachecolab/GEM-Generation-Pipeline), a genome-scale metabolic model of an organism or community that the file does not name. It holds 133845 reactions.

28801. R21591
   NADH|DPNH|Reducednicotinamide adenine dinucleotide| + Oxygen + H+ + Phenylpropanoate <=> 2 H2O + NAD+|NAD|Nicotinamideadenine dinucleotide|DPN|Diphosphopyridinenucleotide|Nadide| + trans-Cinnamate

28802. R16835
   NADH|DPNH|Reducednicotinamide adenine dinucleotide| + Oxygen + H+ + Taurolithocholate <=> H2O + NAD+|NAD|Nicotinamideadenine dinucleotide|DPN|Diphosphopyridinenucleotide|Nadide| + Taurochenodeoxycholate

28803. R16836
   NADH|DPNH|Reducednicotinamide adenine dinucleotide| + Oxygen + H+ + Taurolithocholate <=> H2O + NAD+|NAD|Nicotinamideadenine dinucleotide|DPN|Diphosphopyridinenucleotide|Nadide| + Taurodeoxycholate

28804. R16839
   NADH|DPNH|Reducednicotinamide adenine dinucleotide| + Oxygen + H+ + 4-Guanidinobutanal <=> H2O + NAD+|NAD|Nicotinamideadenine dinucleotide|DPN|Diphosphopyridinenucleotide|Nadide| + 4-Guanidinobutanoate

28805. R16841
   NADH|DPNH|Reducednicotinamide adenine dinucleotide| + Oxygen + H+ + 2-Acetamidofluorene <=> H2O + NAD+|NAD|Nicotinamideadenine dinucleotide|DPN|Diphosphopyridinenucleotide|Nadide| + 1-Hydroxy-2-acetamidofluorene

28806. R16844
   NADH|DPNH|Reducednicotinamide adenine dinucleotide| + Oxygen + H+ + 2-Acetamidofluorene <=> H2O + NAD+|NAD|Nicotinamideadenine dinucleotide|DPN|Diphosphopyridinenucleotide|Nadide| + N-Hydroxy-2-acetamidofluorene

28807. R16853
   H2O + NAD+|NAD|Nicotinamideadenine dinucleotide|DPN|Diphosphopyridinenucleotide|Nadide| + 11alpha-Hydroxy-5beta-pregnane-3,20-dione <=> NADH|DPNH|Reducednicotinamide adenine dinucleotide| + Oxygen + H+ + 5alpha-Pregnane-3,20-dione

28808. R10446
   Hydrogen peroxide|H2O2|Oxydol| + 5alpha-Pregnan-20alpha-ol-3-one <=> 2 H2O + 5alpha-Pregnane-3,20-dione

28809. R14719
   H2O + NADP+|NADP|Nicotinamideadenine dinucleotide phosphate|beta-Nicotinamideadenine dinucleotide phosphate|TPN|Triphosphopyridinenucleotide| + 11alpha-Hydroxy-5beta-pregnane-3,20-dione <=> NADPH + Oxygen + H+ + 5alpha-Pregnane-3,20-dione

28810. R14724
   H2O + NADP+|NADP|Nicotinamideadenine dinucleotide phosphate|beta-Nicotinamideadenine dinucleotide phosphate|TPN|Triphosphopyridinenucleotide| + 12alpha-Hydroxy-5beta-pregnane-3,20-dione <=> NADPH + Oxygen + H+ + 5alpha-Pregnane-3,20-dione

28811. R14734
   H2O + NADP+|NADP|Nicotinamideadenine dinucleotide phosphate|beta-Nicotinamideadenine dinucleotide phosphate|TPN|Triphosphopyridinenucleotide| + 5alpha-Dihydrodeoxycorticosterone <=> NADPH + Oxygen + H+ + 5alpha-Pregnane-3,20-dione

28812. R16857
   H2O + NAD+|NAD|Nicotinamideadenine dinucleotide|DPN|Diphosphopyridinenucleotide|Nadide| + 12alpha-Hydroxy-5beta-pregnane-3,20-dione <=> NADH|DPNH|Reducednicotinamide adenine dinucleotide| + Oxygen + H+ + 5alpha-Pregnane-3,20-dione

28813. R16878
   H2O + NAD+|NAD|Nicotinamideadenine dinucleotide|DPN|Diphosphopyridinenucleotide|Nadide| + 5alpha-Dihydrodeoxycorticosterone <=> NADH|DPNH|Reducednicotinamide adenine dinucleotide| + Oxygen + H+ + 5alpha-Pregnane-3,20-dione

28814. R20537
   Oxygen + 2 H+ + 5alpha-Pregnane-3,20-dione <=> H2O + 11alpha-Hydroxy-5beta-pregnane-3,20-dione

28815. R13645
   NADPH + Oxygen + H+ + 11alpha-Hydroxy-5beta-pregnane-3,20-dione <=> H2O + NADP+|NADP|Nicotinamideadenine dinucleotide phosphate|beta-Nicotinamideadenine dinucleotide phosphate|TPN|Triphosphopyridinenucleotide| + 11beta,21-Dihydroxy-5beta-pregnane-3,20-dione

28816. R13845
   NADPH + Oxygen + H+ + 5alpha-Dihydrodeoxycorticosterone <=> H2O + NADP+|NADP|Nicotinamideadenine dinucleotide phosphate|beta-Nicotinamideadenine dinucleotide phosphate|TPN|Triphosphopyridinenucleotide| + 11beta,21-Dihydroxy-5beta-pregnane-3,20-dione

28817. R20249
   Oxygen + 2 H+ + 5alpha-Dihydrodeoxycorticosterone <=> H2O + 11beta,21-Dihydroxy-5beta-pregnane-3,20-dione

28818. R21271
   Oxygen + 2 H+ + 11alpha-Hydroxy-5beta-pregnane-3,20-dione <=> H2O + 11beta,21-Dihydroxy-5beta-pregnane-3,20-dione

28819. R21858
   NADH|DPNH|Reducednicotinamide adenine dinucleotide| + H+ + 11beta,21-Dihydroxy-5beta-pregnane-3,20-dione <=> H2O + NAD+|NAD|Nicotinamideadenine dinucleotide|DPN|Diphosphopyridinenucleotide|Nadide| + 11alpha-Hydroxy-5beta-pregnane-3,20-dione

28820. R132526
   11alpha-Hydroxy-5beta-pregnane-3,20-dione <=> H2O + 5beta-Pregn-11-ene-3,20-dione

28821. R132528
   12alpha-Hydroxy-5beta-pregnane-3,20-dione <=> H2O + 5beta-Pregn-11-ene-3,20-dione

28822. R16859
   H2O + NAD+|NAD|Nicotinamideadenine dinucleotide|DPN|Diphosphopyridinenucleotide|Nadide| + Murideoxycholic acid <=> NADH|DPNH|Reducednicotinamide adenine dinucleotide| + Oxygen + H+ + Lithocholic acid

28823. R13895
   NADPH + Oxygen + H+ + 5beta-Cholanic acid <=> H2O + NADP+|NADP|Nicotinamideadenine dinucleotide phosphate|beta-Nicotinamideadenine dinucleotide phosphate|TPN|Triphosphopyridinenucleotide| + Lithocholic acid

28824. R14726
   H2O + NADP+|NADP|Nicotinamideadenine dinucleotide phosphate|beta-Nicotinamideadenine dinucleotide phosphate|TPN|Triphosphopyridinenucleotide| + Murideoxycholic acid <=> NADPH + Oxygen + H+ + Lithocholic acid

28825. R14744
   H2O + NADP+|NADP|Nicotinamideadenine dinucleotide phosphate|beta-Nicotinamideadenine dinucleotide phosphate|TPN|Triphosphopyridinenucleotide| + Avideoxycholate <=> NADPH + Oxygen + H+ + Lithocholic acid

28826. R14806
   H2O + NADP+|NADP|Nicotinamideadenine dinucleotide phosphate|beta-Nicotinamideadenine dinucleotide phosphate|TPN|Triphosphopyridinenucleotide| + Chenodeoxycholate <=> NADPH + Oxygen + H+ + Lithocholic acid

28827. R14832
   H2O + NADP+|NADP|Nicotinamideadenine dinucleotide phosphate|beta-Nicotinamideadenine dinucleotide phosphate|TPN|Triphosphopyridinenucleotide| + Deoxycholic acid <=> NADPH + Oxygen + H+ + Lithocholic acid

28828. R16883
   H2O + NAD+|NAD|Nicotinamideadenine dinucleotide|DPN|Diphosphopyridinenucleotide|Nadide| + Avideoxycholate <=> NADH|DPNH|Reducednicotinamide adenine dinucleotide| + Oxygen + H+ + Lithocholic acid

28829. R16936
   H2O + NAD+|NAD|Nicotinamideadenine dinucleotide|DPN|Diphosphopyridinenucleotide|Nadide| + Chenodeoxycholate <=> NADH|DPNH|Reducednicotinamide adenine dinucleotide| + Oxygen + H+ + Lithocholic acid

28830. R16965
   H2O + NAD+|NAD|Nicotinamideadenine dinucleotide|DPN|Diphosphopyridinenucleotide|Nadide| + Deoxycholic acid <=> NADH|DPNH|Reducednicotinamide adenine dinucleotide| + Oxygen + H+ + Lithocholic acid

28831. R20258
   Oxygen + 2 H+ + 5beta-Cholanic acid <=> H2O + Lithocholic acid

28832. R20571
   Oxygen + 2 H+ + Lithocholic acid <=> H2O + Chenodeoxycholate

28833. R20498
   Oxygen + 2 H+ + Chenodeoxycholate <=> H2O + Cholic acid

28834. R13825
   NADPH + Oxygen + H+ + Isodeoxycholate <=> H2O + NADP+|NADP|Nicotinamideadenine dinucleotide phosphate|beta-Nicotinamideadenine dinucleotide phosphate|TPN|Triphosphopyridinenucleotide| + Cholic acid

28835. R12933
   NADPH + Oxygen + H+ + p-Xylene <=> H2O + NADP+|NADP|Nicotinamideadenine dinucleotide phosphate|beta-Nicotinamideadenine dinucleotide phosphate|TPN|Triphosphopyridinenucleotide| + 4-Methylbenzyl alcohol

28836. R22142
   NADH|DPNH|Reducednicotinamide adenine dinucleotide| + H+ + 4-Methylbenzyl alcohol <=> H2O + NAD+|NAD|Nicotinamideadenine dinucleotide|DPN|Diphosphopyridinenucleotide|Nadide| + p-Xylene

28837. R16863
   H2O + NAD+|NAD|Nicotinamideadenine dinucleotide|DPN|Diphosphopyridinenucleotide|Nadide| + alpha-Cryptoxanthin <=> NADH|DPNH|Reducednicotinamide adenine dinucleotide| + Oxygen + H+ + alpha-Carotene

28838. R16866
   H2O + NAD+|NAD|Nicotinamideadenine dinucleotide|DPN|Diphosphopyridinenucleotide|Nadide| + cis-Prenyl-tRNA <=> NADH|DPNH|Reducednicotinamide adenine dinucleotide| + Oxygen + H+ + tRNA containing 6-isopentenyladenosine

28839. R14730
   H2O + NADP+|NADP|Nicotinamideadenine dinucleotide phosphate|beta-Nicotinamideadenine dinucleotide phosphate|TPN|Triphosphopyridinenucleotide| + cis-Prenyl-tRNA <=> NADPH + Oxygen + H+ + tRNA containing 6-isopentenyladenosine

28840. R21357
   Oxygen + 2 H+ + tRNA containing 6-isopentenyladenosine <=> H2O + cis-Prenyl-tRNA

28841. R22095
   H2O + NAD+|NAD|Nicotinamideadenine dinucleotide|DPN|Diphosphopyridinenucleotide|Nadide| + tRNA containing 6-isopentenyladenosine <=> NADH|DPNH|Reducednicotinamide adenine dinucleotide| + H+ + cis-Prenyl-tRNA

28842. R16869
   H2O + NAD+|NAD|Nicotinamideadenine dinucleotide|DPN|Diphosphopyridinenucleotide|Nadide| + 5-Fluorouridine monophosphate <=> NADH|DPNH|Reducednicotinamide adenine dinucleotide| + Oxygen + H+ + 5-Fluorodeoxyuridine monophosphate

28843. R14686
   H2O + NADP+|NADP|Nicotinamideadenine dinucleotide phosphate|beta-Nicotinamideadenine dinucleotide phosphate|TPN|Triphosphopyridinenucleotide| + 5-Fluorouridine monophosphate <=> NADPH + Oxygen + H+ + 5-Fluorodeoxyuridine monophosphate

28844. R20546
   Oxygen + 2 H+ + 5-Fluorodeoxyuridine monophosphate <=> H2O + 5-Fluorouridine monophosphate

28845. R21677
   H2O + Thioredoxin disulfide|Oxidizedthioredoxin|Thioredoxinsulfide| + 5-Fluorodeoxyuridine monophosphate <=> 5-Fluorouridine monophosphate

28846. R21704
   Thioredoxin + 5-Fluorouridine monophosphate <=> H2O + Thioredoxin disulfide|Oxidizedthioredoxin|Thioredoxinsulfide| + 5-Fluorodeoxyuridine monophosphate

28847. R21683
   AMP + Thioredoxin <=> H2O + Thioredoxin disulfide|Oxidizedthioredoxin|Thioredoxinsulfide| + dAMP

28848. R21686
   CMP + Thioredoxin <=> H2O + dCMP + Thioredoxin disulfide|Oxidizedthioredoxin|Thioredoxinsulfide|

28849. R14364
   NADPH + Oxygen + H+ + dCMP <=> H2O + NADP+|NADP|Nicotinamideadenine dinucleotide phosphate|beta-Nicotinamideadenine dinucleotide phosphate|TPN|Triphosphopyridinenucleotide| + CMP

28850. R12938
   NADPH + Oxygen + H+ + 11-O-Demethylpradinone I <=> H2O + NADP+|NADP|Nicotinamideadenine dinucleotide phosphate|beta-Nicotinamideadenine dinucleotide phosphate|TPN|Triphosphopyridinenucleotide| + 11-O-Demethylpradinone II

28851. R26390
   5,6,7,8-Tetrahydromethanopterin|H4MPT|Tetrahydromethanopterin| + 11-O-Demethyl-7-methoxypradinone II <=> 5-Methyl-5,6,7,8-tetrahydromethanopterin|5-Methyltetrahydromethanopterin|5-Methyl-H4MPT| + 11-O-Demethylpradinone II

28852. R26295
   5,6,7,8-Tetrahydromethanopterin|H4MPT|Tetrahydromethanopterin| + Abrine <=> L-Tryptophan + 5-Methyl-5,6,7,8-tetrahydromethanopterin|5-Methyltetrahydromethanopterin|5-Methyl-H4MPT|

28853. R26296
   5,6,7,8-Tetrahydromethanopterin|H4MPT|Tetrahydromethanopterin| + DNA N4-methylcytosine <=> DNA cytosine + 5-Methyl-5,6,7,8-tetrahydromethanopterin|5-Methyltetrahydromethanopterin|5-Methyl-H4MPT|

28854. R26297
   5,6,7,8-Tetrahydromethanopterin|H4MPT|Tetrahydromethanopterin| + N-Methyl-L-amino acid <=> Amino acid + 5-Methyl-5,6,7,8-tetrahydromethanopterin|5-Methyltetrahydromethanopterin|5-Methyl-H4MPT|

28855. R26298
   5,6,7,8-Tetrahydromethanopterin|H4MPT|Tetrahydromethanopterin| + N5-Methyl-L-glutamine <=> L-Glutamine + 5-Methyl-5,6,7,8-tetrahydromethanopterin|5-Methyltetrahydromethanopterin|5-Methyl-H4MPT|

28856. R26299
   5,6,7,8-Tetrahydromethanopterin|H4MPT|Tetrahydromethanopterin| + O-Feruloylgalactarate <=> 2-O-Caffeoylglucarate + 5-Methyl-5,6,7,8-tetrahydromethanopterin|5-Methyltetrahydromethanopterin|5-Methyl-H4MPT|

28857. R25691
   S-Adenosyl-L-homocysteine|S-Adenosylhomocysteine| + O-Feruloylgalactarate <=> S-Adenosyl-L-methionine|S-Adenosylmethionine|AdoMet|SAM| + 2-O-Caffeoylglucarate

28858. R25178
   S-Adenosyl-L-methionine|S-Adenosylmethionine|AdoMet|SAM| + 2-Amino-4-nitrophenol <=> S-Adenosyl-L-homocysteine|S-Adenosylhomocysteine| + 5-Nitro-ortho-anisidine

28859. R130475
   H2O + 5-Nitro-ortho-anisidine <=> Ammonia + 2-Methoxy-5-nitrophenol

28860. R25188
   S-Adenosyl-L-methionine|S-Adenosylmethionine|AdoMet|SAM| + Methyl chloride <=> S-Adenosyl-L-homocysteine|S-Adenosylhomocysteine| + Chloroethane

28861. R21289
   Oxygen + 2 H+ + Chloroethane <=> H2O + 2-Chloroethanol

28862. R21908
   NADH|DPNH|Reducednicotinamide adenine dinucleotide| + H+ + 2-Chloroethanol <=> H2O + NAD+|NAD|Nicotinamideadenine dinucleotide|DPN|Diphosphopyridinenucleotide|Nadide| + Chloroethane

28863. R127481
   H2O + Ethephon <=> Orthophosphate + Chloroethane

28864. R131149
   H2O + Chloroethane <=> Ethanol + Cl-

28865. R28689
   L-Serine + Ethyl acetate <=> Ethanol + O-Acetyl-L-serine

28866. R28931
   sn-Glycerol 3-phosphate + Long-chain-fatty-acyl ethyl ester <=> Ethanol + 1-Acyl-sn-glycerol 3-phosphate

28867. R28932
   sn-Glycerol 3-phosphate + Long-chain-fatty-acyl ethyl ester <=> Ethanol + 2-Acyl-sn-glycerol 3-phosphate

28868. R28929
   sn-Glycerol 3-phosphate + 1-Alkyl-2-acylglycerophosphoethanolamine <=> 2-Acyl-sn-glycerol 3-phosphate + 1-Alkyl-sn-glycero-3-phosphoethanolamine

28869. R28936
   sn-Glycerol 3-phosphate + 2-Acyl-sn-glycero-3-phosphocholine <=> sn-Glycero-3-phosphocholine + 2-Acyl-sn-glycerol 3-phosphate

28870. R28942
   sn-Glycerol 3-phosphate + 1-O-Alkyl-2-acetyl-3-acyl-sn-glycerol <=> 1-Alkyl-2-acetyl-sn-glycerol + 2-Acyl-sn-glycerol 3-phosphate

28871. R19468
   2 NADPH + Oxygen + H+ + 1-O-Alkyl-2-acetyl-3-acyl-sn-glycerol <=> H2O + 2 NADP+|NADP|Nicotinamideadenine dinucleotide phosphate|beta-Nicotinamideadenine dinucleotide phosphate|TPN|Triphosphopyridinenucleotide| + Carboxylate + 1-Alkyl-2-acetyl-sn-glycerol

28872. R28941
   sn-Glycerol 3-phosphate + 1-O-Alkyl-2-acetyl-3-acyl-sn-glycerol <=> 1-Acyl-sn-glycerol 3-phosphate + 1-Alkyl-2-acetyl-sn-glycerol

28873. R29040
   Glycerone phosphate + 1-O-Alkyl-2-acetyl-3-acyl-sn-glycerol <=> Acylglycerone phosphate + 1-Alkyl-2-acetyl-sn-glycerol

28874. R29012
   Glycerone phosphate + Phosphatidylserine <=> Acylglycerone phosphate + 2-Acyl-sn-glycero-3-phosphoserine

28875. R29014
   Glycerone phosphate + Linoleoylphosphatidylcholine <=> Acylglycerone phosphate + 1-Linoleoylglycerophosphocholine

28876. R29016
   Glycerone phosphate + Palmitoylphosphatidylcholine <=> Acylglycerone phosphate + 1-Palmitoylglycerophosphocholine

28877. R29020
   Glycerone phosphate + 5'-Acylphosphouridine <=> Xanthosine 5'-phosphate + Acylglycerone phosphate

28878. R29022
   Glycerone phosphate + 5'-Acylphosphoadenosine <=> AMP + Acylglycerone phosphate

28879. R29028
   Glycerone phosphate + Oleoylphosphatidylcholine <=> Acylglycerone phosphate + 1-Oleoylglycerophosphocholine

28880. R29030
   Glycerone phosphate + 1,2-Diacyl-3-beta-D-galactosyl-sn-glycerol <=> Acylglycerone phosphate + 2-Acyl-3-O-(beta-D-galactosyl)-sn-glycerol

28881. R29032
   Glycerone phosphate + 1-Alkyl-2-acylglycerophosphoethanolamine <=> Acylglycerone phosphate + 1-Alkyl-sn-glycero-3-phosphoethanolamine

28882. R29035
   Glycerone phosphate + Long-chain-fatty-acyl ethyl ester <=> Ethanol + Acylglycerone phosphate

28883. R29036
   Glycerone phosphate + 1-Acyl-sn-glycero-3-phosphocholine <=> sn-Glycero-3-phosphocholine + Acylglycerone phosphate

28884. R29037
   Glycerone phosphate + 2-Acyl-sn-glycero-3-phosphocholine <=> sn-Glycero-3-phosphocholine + Acylglycerone phosphate

28885. R29039
   Glycerone phosphate + 2-Acyl-3-O-(beta-D-galactosyl)-sn-glycerol <=> Acylglycerone phosphate + 3-beta-D-Galactosyl-sn-glycerol

28886. R29042
   Glycerone phosphate + O-1-Alk-1-enyl-2-acyl-sn-glycero-3-phosphoethanolamine <=> Acylglycerone phosphate + 1-(1-Alkenyl)-sn-glycero-3-phosphoethanolamine

28887. R29045
   Glycerone phosphate + 2-Acyl-1-alkyl-sn-glycero-3-phosphate <=> Acylglycerone phosphate + 1-Alkyl-sn-glycero-3-phosphate

28888. R29047
   Glycerone phosphate + Acyl1-monogalactosyl-diacylglycerol <=> Acylglycerone phosphate + 1,2-Diacyl-3-beta-D-galactosyl-sn-glycerol

28889. R29048
   Glycerone phosphate + Lysophospholipid <=> Glycerophosphodiester + Acylglycerone phosphate

28890. R28957
   sn-Glycerol 3-phosphate + Lysophospholipid <=> 1-Acyl-sn-glycerol 3-phosphate + Glycerophosphodiester

28891. R28958
   sn-Glycerol 3-phosphate + Lysophospholipid <=> Glycerophosphodiester + 2-Acyl-sn-glycerol 3-phosphate

28892. R29605
   Methanol + Lysophospholipid <=> Glycerophosphodiester + Fatty acid methyl ester

28893. R29961
   Phosphatidylcholine + Glycerophosphodiester <=> 1-Acyl-sn-glycero-3-phosphocholine + Lysophospholipid

28894. R29517
   Methanol + 1-Acyl-2-oleoyl-sn-glycero-3-phosphocholine <=> Oleic acid methyl ester + 1-Acyl-sn-glycero-3-phosphocholine

28895. R29552
   Methanol + 1-Oleoylglycerophosphocholine <=> sn-Glycero-3-phosphocholine + Oleic acid methyl ester

28896. R29568
   Methanol + Oleoylphosphatidylcholine <=> Oleic acid methyl ester + 2-Acyl-sn-glycero-3-phosphocholine

28897. R29715
   Methanol + 1-Hexadecanoyl-2-(9Z-octadecenoyl)-sn-glycero-3-phosphocholine <=> Oleic acid methyl ester + 1-Palmitoylglycerophosphocholine

28898. R29718
   Methanol + 1-Hexadecanoyl-2-(9Z-octadecenoyl)-sn-glycero-3-phosphate <=> Oleic acid methyl ester + 1-Palmitoylglycerol 3-phosphate

28899. R47379
   Hydrogen selenide + Oleic acid methyl ester <=> (9Z)-Octadecenoic acid + Methaneselenol

28900. R47357
   Hydrogen selenide + Methyl acetate <=> Acetate + Methaneselenol

28901. R40595
   Acetyl-CoA|Acetylcoenzyme A| + Acetate <=> CoA|CoenzymeA|CoA-SH| + CO2 + Acetone

28902. R28161
   CoA|CoenzymeA|CoA-SH| + Iresinin I <=> (S)-3-Hydroxy-3-methylglutaryl-CoA + Amaranthin

28903. R40878
   Oxalate + (S)-3-Hydroxy-3-methylglutaryl-CoA <=> CoA|CoenzymeA|CoA-SH| + CO2 + 4-Hydroxy-4-methyl-2-oxoadipate

28904. R28171
   CoA|CoenzymeA|CoA-SH| + Ailanthinone <=> 2-Methylbutanoyl-CoA + Glaucarubolone

28905. R17873
   2 NADPH + Oxygen + H+ + Castelanone <=> H2O + 2 NADP+|NADP|Nicotinamideadenine dinucleotide phosphate|beta-Nicotinamideadenine dinucleotide phosphate|TPN|Triphosphopyridinenucleotide| + 3-Methylbutanoic acid + Glaucarubolone

28906. R12939
   NADPH + Oxygen + H+ + 11-O-Demethylpradimicinone I <=> H2O + NADP+|NADP|Nicotinamideadenine dinucleotide phosphate|beta-Nicotinamideadenine dinucleotide phosphate|TPN|Triphosphopyridinenucleotide| + 11-O-Demethylpradimicinone II

28907. R26392
   5,6,7,8-Tetrahydromethanopterin|H4MPT|Tetrahydromethanopterin| + 11-O-Demethyl-7-methoxypradimicinone II <=> 5-Methyl-5,6,7,8-tetrahydromethanopterin|5-Methyltetrahydromethanopterin|5-Methyl-H4MPT| + 11-O-Demethylpradimicinone II

28908. R26301
   5,6,7,8-Tetrahydromethanopterin|H4MPT|Tetrahydromethanopterin| + 2-Methylaminoadenosine <=> 2-Aminoadenosine + 5-Methyl-5,6,7,8-tetrahydromethanopterin|5-Methyltetrahydromethanopterin|5-Methyl-H4MPT|

28909. R26303
   5,6,7,8-Tetrahydromethanopterin|H4MPT|Tetrahydromethanopterin| + 3-Methoxybenzyl alcohol <=> 3-Hydroxybenzyl alcohol + 5-Methyl-5,6,7,8-tetrahydromethanopterin|5-Methyltetrahydromethanopterin|5-Methyl-H4MPT|

28910. R25699
   S-Adenosyl-L-homocysteine|S-Adenosylhomocysteine| + 3-Methoxybenzyl alcohol <=> S-Adenosyl-L-methionine|S-Adenosylmethionine|AdoMet|SAM| + 3-Hydroxybenzyl alcohol

28911. R25195
   S-Adenosyl-L-methionine|S-Adenosylmethionine|AdoMet|SAM| + alpha-[3-(Nitrosoamino)propyl]-3-pyridinemethanol <=> S-Adenosyl-L-homocysteine|S-Adenosylhomocysteine| + 4-(Methylnitrosamino)-1-(3-pyridyl)-1-butanol

28912. R26601
   L-Homocysteine + 4-(Methylnitrosamino)-1-(3-pyridyl)-1-butanol <=> L-Methionine + alpha-[3-(Nitrosoamino)propyl]-3-pyridinemethanol

28913. R26576
   L-Homocysteine + 7-Methylxanthine <=> L-Methionine + Xanthine

28914. R25301
   S-Adenosyl-L-methionine|S-Adenosylmethionine|AdoMet|SAM| + Xanthine <=> S-Adenosyl-L-homocysteine|S-Adenosylhomocysteine| + 3-Methylxanthine

28915. R26403
   5,6,7,8-Tetrahydromethanopterin|H4MPT|Tetrahydromethanopterin| + Theophylline <=> 5-Methyl-5,6,7,8-tetrahydromethanopterin|5-Methyltetrahydromethanopterin|5-Methyl-H4MPT| + 3-Methylxanthine

28916. R26408
   5,6,7,8-Tetrahydromethanopterin|H4MPT|Tetrahydromethanopterin| + Theobromine <=> 5-Methyl-5,6,7,8-tetrahydromethanopterin|5-Methyltetrahydromethanopterin|5-Methyl-H4MPT| + 3-Methylxanthine

28917. R26580
   L-Homocysteine + 3-Methylxanthine <=> L-Methionine + Xanthine

28918. R26581
   L-Homocysteine + 1-Methylxanthine <=> L-Methionine + Xanthine

28919. R131556
   Xanthine-8-carboxylate <=> CO2 + Xanthine

28920. R26584
   L-Homocysteine + 1,3,7-Trimethyluric acid <=> L-Methionine + 1,7-Dimethyluric acid

28921. R26585
   L-Homocysteine + 1,3,7-Trimethyluric acid <=> L-Methionine + 3,7-Dimethyluric acid

28922. R26587
   L-Homocysteine + N,N'-Dimethylurea <=> L-Methionine + N-Methylurea

28923. R130283
   H2O + 5-N-Methyloxaluric acid <=> Oxalate + N-Methylurea

28924. R130332
   H2O + N-Methylurea <=> CO2 + Ammonia + Methylamine

28925. R25377
   S-Adenosyl-L-homocysteine|S-Adenosylhomocysteine| + Ethylamine <=> S-Adenosyl-L-methionine|S-Adenosylmethionine|AdoMet|SAM| + Methylamine

28926. R25196
   S-Adenosyl-L-homocysteine|S-Adenosylhomocysteine| + Aflatoxin B1 <=> S-Adenosyl-L-methionine|S-Adenosylmethionine|AdoMet|SAM| + Aflatoxin P1

28927. R25197
   S-Adenosyl-L-methionine|S-Adenosylmethionine|AdoMet|SAM| + 5alpha-Gonane <=> S-Adenosyl-L-homocysteine|S-Adenosylhomocysteine| + Estrane

28928. R25203
   S-Adenosyl-L-methionine|S-Adenosylmethionine|AdoMet|SAM| + Pimeloyl-[acyl-carrier protein] <=> S-Adenosyl-L-homocysteine|S-Adenosylhomocysteine| + Pimeloyl-[acyl-carrier protein] methyl ester

28929. R47366
   Hydrogen selenide + Pimeloyl-[acyl-carrier protein] methyl ester <=> Methaneselenol + Pimeloyl-[acyl-carrier protein]

28930. R40874
   Oxalate + Pimeloyl-[acyl-carrier protein] <=> CO2 + Thiol + 2-Oxosuberate

28931. R40890
   Oxalate + 6-Carboxyhexanoyl-CoA <=> CoA|CoenzymeA|CoA-SH| + CO2 + 2-Oxosuberate

28932. R28172
   CoA|CoenzymeA|CoA-SH| + Castelanone <=> 3-Methylbutanoyl-CoA + Glaucarubolone

28933. R28251
   CoA|CoenzymeA|CoA-SH| + Isoamyl isovalerate <=> 3-Methylbutanoyl-CoA + 3-Methylbutanol

28934. R40663
   Acetate + 3-Methylbutanoyl-CoA <=> CoA|CoenzymeA|CoA-SH| + CO2 + Methyl isobutyl ketone

28935. R28181
   CoA|CoenzymeA|CoA-SH| + Decursin <=> 3-Methylcrotonyl-CoA + Decursinol

28936. R28182
   CoA|CoenzymeA|CoA-SH| + Libanorin <=> 3-Methylcrotonyl-CoA + (-)-Columbianetin

28937. R28193
   CoA|CoenzymeA|CoA-SH| + Vernoflexin <=> 3-Methylcrotonyl-CoA + Zaluzanin C

28938. R41378
   Glycine + 3-Methylcrotonyl-CoA <=> CoA|CoenzymeA|CoA-SH| + 3-Methylcrotonylglycine

28939. R28184
   CoA|CoenzymeA|CoA-SH| + Arctiopicrin <=> 3-Hydroxy-2-methylpropanoyl-CoA + Salonitenolide

28940. R25730
   S-Adenosyl-L-methionine|S-Adenosylmethionine|AdoMet|SAM| + 3-Hydroxy-2-methylpropanoyl-CoA <=> S-Adenosyl-L-homocysteine|S-Adenosylhomocysteine| + (2S,3S)-3-Hydroxy-2-methylbutanoyl-CoA

28941. R25207
   S-Adenosyl-L-methionine|S-Adenosylmethionine|AdoMet|SAM| + Iminodiacetate <=> S-Adenosyl-L-homocysteine|S-Adenosylhomocysteine| + N-(Carboxymethyl)-D-alanine

28942. R25210
   S-Adenosyl-L-methionine|S-Adenosylmethionine|AdoMet|SAM| + beta-Carboline <=> S-Adenosyl-L-homocysteine|S-Adenosylhomocysteine| + Harman

28943. R25224
   S-Adenosyl-L-methionine|S-Adenosylmethionine|AdoMet|SAM| + Kaempferol 3-O-beta-D-xyloside <=> S-Adenosyl-L-homocysteine|S-Adenosylhomocysteine| + Afzelin

28944. R18644
   2 NADPH + Oxygen + H+ + Kaempferitrin <=> H2O + 2 NADP+|NADP|Nicotinamideadenine dinucleotide phosphate|beta-Nicotinamideadenine dinucleotide phosphate|TPN|Triphosphopyridinenucleotide| + L-Rhamnose + Afzelin

28945. R42324
   UDP-glucose + Afzelin <=> UDP + Multiflorin B

28946. R42737
   ADP-glucose + Afzelin <=> ADP + Multiflorin B

28947. R43452
   GDP-mannose + Afzelin <=> GDP + Multiflorin B

28948. R44360
   dTDP-glucose + Afzelin <=> dTDP + Multiflorin B

28949. R45513
   alpha-D-Galactosyl-diphosphoundecaprenol + Afzelin <=> di-trans,poly-cis-Undecaprenyl diphosphate + Multiflorin B

28950. R46823
   Polyprenylphosphate-glucose + Afzelin <=> Polyprenyl phosphate + Multiflorin B

28951. R46931
   beta-D-Mannosylphosphodecaprenol + Afzelin <=> Decaprenol phosphate + Multiflorin B

28952. R47044
   beta-D-Glucosyl-1-phosphoundecaprenol + Afzelin <=> all-trans-Undecaprenyl phosphate + Multiflorin B

28953. R47133
   6-(D-Glucose-1-phospho)-D-mannosylglycoprotein + Afzelin <=> 6-Phospho-beta-D-galactoside + Multiflorin B

28954. R65191
   D-Glucose + Multiflorin B <=> Isomaltose + Afzelin

28955. R43168
   UDP + Kaempferitrin <=> UDP-L-rhamnose + Afzelin

28956. R43423
   GDP + Afzelin <=> GDP-L-fucose + Kaempferol

28957. R16895
   H2O + NAD+|NAD|Nicotinamideadenine dinucleotide|DPN|Diphosphopyridinenucleotide|Nadide| + GDP-L-fucose <=> NADH|DPNH|Reducednicotinamide adenine dinucleotide| + Oxygen + H+ + GDP-3,6-dideoxy-D-galactose

28958. R20560
   Oxygen + 2 H+ + GDP-3,6-dideoxy-D-galactose <=> H2O + GDP-L-fucose

28959. R21956
   NADH|DPNH|Reducednicotinamide adenine dinucleotide| + H+ + GDP-mannose <=> H2O + NAD+|NAD|Nicotinamideadenine dinucleotide|DPN|Diphosphopyridinenucleotide|Nadide| + GDP-L-fucose

28960. R16877
   H2O + NAD+|NAD|Nicotinamideadenine dinucleotide|DPN|Diphosphopyridinenucleotide|Nadide| + Bitocholate <=> NADH|DPNH|Reducednicotinamide adenine dinucleotide| + Oxygen + H+ + Deoxycholic acid

28961. R14735
   H2O + NADP+|NADP|Nicotinamideadenine dinucleotide phosphate|beta-Nicotinamideadenine dinucleotide phosphate|TPN|Triphosphopyridinenucleotide| + Bitocholate <=> NADPH + Oxygen + H+ + Deoxycholic acid

28962. R14774
   H2O + NADP+|NADP|Nicotinamideadenine dinucleotide phosphate|beta-Nicotinamideadenine dinucleotide phosphate|TPN|Triphosphopyridinenucleotide| + Cholic acid <=> NADPH + Oxygen + H+ + Deoxycholic acid

28963. R16907
   H2O + NAD+|NAD|Nicotinamideadenine dinucleotide|DPN|Diphosphopyridinenucleotide|Nadide| + Cholic acid <=> NADH|DPNH|Reducednicotinamide adenine dinucleotide| + Oxygen + H+ + Deoxycholic acid

28964. R20572
   Oxygen + 2 H+ + Lithocholic acid <=> H2O + Deoxycholic acid

28965. R20586
   Oxygen + 2 H+ + Deoxycholic acid <=> H2O + Cholic acid

28966. R20236
   Oxygen + 2 H+ + Isodeoxycholate <=> H2O + Cholic acid

28967. R117721
   Acetyl-CoA|Acetylcoenzyme A| + Cholic acid <=> Acetate + Choloyl-CoA

28968. R41765
   Choloyl-CoA + 2-Aminoethylphosphonate <=> CoA|CoenzymeA|CoA-SH| + 2-Aminoethylphosphocholate

28969. R28190
   CoA|CoenzymeA|CoA-SH| + Lactupicrin <=> 4-Hydroxyphenylacetyl-CoA + Lactucin

28970. R40854
   Oxalate + 4-Hydroxyphenylacetyl-CoA <=> CoA|CoenzymeA|CoA-SH| + CO2 + 3-(4-Hydroxyphenyl)pyruvate

28971. R28205
   CoA|CoenzymeA|CoA-SH| + Luteolin 7-O-(6''-malonylglucoside) <=> Malonyl-CoA + Luteolin 7-O-beta-D-glucoside

28972. R35459
   Malonyl-[acyl-carrier protein] + Luteolin 7-O-beta-D-glucoside <=> Thiol + Luteolin 7-O-(6''-malonylglucoside)

28973. R33939
   Cortisol + Acetyl-[acyl-carrier protein] <=> Thiol + Cortisol 21-acetate

28974. R33952
   Cortisol + Hexanoyl-[acp] <=> Thiol + Hydrocortisone caproate

28975. R18314
   2 NADPH + Oxygen + H+ + Hydrocortisone caproate <=> H2O + 2 NADP+|NADP|Nicotinamideadenine dinucleotide phosphate|beta-Nicotinamideadenine dinucleotide phosphate|TPN|Triphosphopyridinenucleotide| + Cortisol + Hexanoic acid

28976. R18329
   2 NADPH + Oxygen + H+ + O-Hexanoyl-adnosine monophosphate <=> H2O + 2 NADP+|NADP|Nicotinamideadenine dinucleotide phosphate|beta-Nicotinamideadenine dinucleotide phosphate|TPN|Triphosphopyridinenucleotide| + AMP + Hexanoic acid

28977. R21339
   Oxygen + 2 H+ + Hexanoic acid <=> H2O + 6-Hydroxyhexanoic acid

28978. R21946
   NADH|DPNH|Reducednicotinamide adenine dinucleotide| + H+ + 6-Hydroxyhexanoic acid <=> H2O + NAD+|NAD|Nicotinamideadenine dinucleotide|DPN|Diphosphopyridinenucleotide|Nadide| + Hexanoic acid

28979. R25501
   S-Adenosyl-L-methionine|S-Adenosylmethionine|AdoMet|SAM| + Pentanoate <=> S-Adenosyl-L-homocysteine|S-Adenosylhomocysteine| + Hexanoic acid

28980. R25593
   S-Adenosyl-L-methionine|S-Adenosylmethionine|AdoMet|SAM| + Hexanoic acid <=> S-Adenosyl-L-homocysteine|S-Adenosylhomocysteine| + Heptanoic acid

28981. R126543
   H2O + Norethindrone enanthate <=> Norethindrone + Heptanoic acid

28982. R126977
   H2O + Testosterone enanthate <=> Testosterone + Heptanoic acid

28983. R126992
   H2O + Fluphenazine enanthate <=> Fluphenazine + Heptanoic acid

28984. R130304
   H2O + N-Heptanoylhomoserine lactone <=> Homoserine lactone + Heptanoic acid

28985. R131685
   Suberic acid <=> CO2 + Heptanoic acid

28986. R131764
   2-Propylglutaric acid <=> CO2 + Heptanoic acid

28987. R131774
   Heptanoic acid <=> CO2 + n-Hexane

28988. R133962
   ATP + Homoserine lactone + Heptanoic acid <=> Diphosphate + AMP + N-Heptanoylhomoserine lactone

28989. R134419
   ATP + Homoserine lactone + Heptanoic acid <=> ADP + Orthophosphate + N-Heptanoylhomoserine lactone

28990. R41519
   p-Coumaroyl-CoA + Homoserine lactone <=> CoA|CoenzymeA|CoA-SH| + N-(4-Coumaroyl)-L-homoserine lactone

28991. R28215
   CoA|CoenzymeA|CoA-SH| + Phenethyl caffeate <=> Caffeoyl-CoA + Phenylethyl alcohol

28992. R41483
   Putrescine + Caffeoyl-CoA <=> CoA|CoenzymeA|CoA-SH| + N-Caffeoylputrescine

28993. R28220
   CoA|CoenzymeA|CoA-SH| + Benzoylecgonine <=> S-Benzoate coenzyme A + Ecgonine

28994. R28221
   CoA|CoenzymeA|CoA-SH| + Tropacocaine <=> S-Benzoate coenzyme A + Tropine

28995. R28282
   CoA|CoenzymeA|CoA-SH| + Estradiol benzoate <=> S-Benzoate coenzyme A + Estradiol-17beta

28996. R28302
   CoA|CoenzymeA|CoA-SH| + 17beta-Hydroxyestr-4-en-3-one benzoate <=> S-Benzoate coenzyme A + Nandrolone

28997. R40484
   S-Benzoate coenzyme A + Tricalcium phosphate <=> Orthophosphate + CoA|CoenzymeA|CoA-SH| + Benzoyl phosphate

28998. R28223
   CoA|CoenzymeA|CoA-SH| + Cochlearine <=> Tropine + 3-Hydroxybenzoyl-CoA

28999. R127357
   CoA|CoenzymeA|CoA-SH| + 3-Hydroxybenzoate <=> H2O + 3-Hydroxybenzoyl-CoA

29000. R131189
   H2O + 3-Fluorobenzoyl-CoA <=> Fluoride + 3-Hydroxybenzoyl-CoA

29001. R22252
   2 H+ + MC-7181 <=> Fluoride + Bifenox

29002. R22253
   2 H+ + p-Fluorophenylalanine <=> L-Phenylalanine + Fluoride

29003. R22255
   2 H+ + Fluorobenzene <=> Fluoride + Benzene

29004. R17373
   NADPH + Oxygen + H+ + Benzene <=> H2O + NADP+|NADP|Nicotinamideadenine dinucleotide phosphate|beta-Nicotinamideadenine dinucleotide phosphate|TPN|Triphosphopyridinenucleotide| + Arene oxide

29005. R17527
   NADH|DPNH|Reducednicotinamide adenine dinucleotide| + Oxygen + H+ + Benzene <=> H2O + NAD+|NAD|Nicotinamideadenine dinucleotide|DPN|Diphosphopyridinenucleotide|Nadide| + Arene oxide

29006. R129607
   cis-1,2-Dihydrobenzene-1,2-diol <=> H2O + Arene oxide

29007. R133697
   Arene oxide <=> Phenol

29008. R29726
   Phenol + Acetyleugenol <=> Phenyl acetate + Eugenol

29009. R17651
   NADPH + Oxygen + H+ + Acetophenone <=> H2O + NADP+|NADP|Nicotinamideadenine dinucleotide phosphate|beta-Nicotinamideadenine dinucleotide phosphate|TPN|Triphosphopyridinenucleotide| + Phenyl acetate

29010. R29729
   Phenol + Pregnenolone acetate <=> Phenyl acetate + Pregnenolone

29011. R21295
   Oxygen + 2 H+ + Pregnenolone <=> H2O + 21-Hydroxypregnenolone

29012. R22047
   NADH|DPNH|Reducednicotinamide adenine dinucleotide| + H+ + 21-Hydroxypregnenolone <=> H2O + NAD+|NAD|Nicotinamideadenine dinucleotide|DPN|Diphosphopyridinenucleotide|Nadide| + Pregnenolone

29013. R30528
   Orthophosphate + Pregnenolone acetate <=> Acetyl phosphate + Pregnenolone

29014. R30615
   L-Homoserine + Pregnenolone acetate <=> O-Acetyl-L-homoserine + Pregnenolone

29015. R30833
   N-Acetylneuraminate + Pregnenolone acetate <=> Pregnenolone + N-Acetyl-7-O-acetylneuraminate

29016. R30834
   N-Acetylneuraminate + Pregnenolone acetate <=> Pregnenolone + N-Acetyl-4-O-acetylneuraminate

29017. R30835
   N-Acetylneuraminate + Pregnenolone acetate <=> Pregnenolone + N-Acetyl-9-O-acetylneuraminate

29018. R31342
   ADP-ribose + Pregnenolone acetate <=> Pregnenolone + O-Acetyl-ADP-ribose

29019. R31509
   L-Carnitine + Pregnenolone acetate <=> Pregnenolone + O-Acetylcarnitine

29020. R32003
   (-)-Menthol + Pregnenolone acetate <=> Pregnenolone + (-)-Menthyl acetate

29021. R32262
   Ethanol + Pregnenolone acetate <=> Ethyl acetate + Pregnenolone

29022. R32777
   Testosterone + Pregnenolone acetate <=> Pregnenolone + Testosterone acetate

29023. R32943
   Benzyl alcohol + Pregnenolone acetate <=> Pregnenolone + Benzyl acetate

29024. R32938
   Benzyl alcohol + 16-Dehydropregnenolone acetate <=> 16,17-Didehydropregnenolone + Benzyl acetate

29025. R32939
   Benzyl alcohol + Deoxycorticosterone acetate <=> 11-Deoxycorticosterone + Benzyl acetate

29026. R32940
   Benzyl alcohol + Acetyleugenol <=> Eugenol + Benzyl acetate

29027. R32944
   Benzyl alcohol + Cortancyl <=> Prednisone + Benzyl acetate

29028. R32946
   Benzyl alcohol + 11beta,21-Dihydroxypregn-4-ene-3,20-dione 21-acetate <=> Corticosterone + Benzyl acetate

29029. R32951
   Benzyl alcohol + beta-Estradiol 17-acetate <=> Estradiol-17beta + Benzyl acetate

29030. R32953
   Benzyl alcohol + Taxuyunnanin C <=> Benzyl acetate + 10-Desacetyltaxuyunnanin C

29031. R32954
   Benzyl alcohol + 3beta,17-Dihydroxy-5alpha-pregnane-11,20-dione 3-acetate <=> 3alpha,17alpha-Dihydroxy-5beta-pregnane-11,20-dione + Benzyl acetate

29032. R32793
   Testosterone + 3beta,17-Dihydroxy-5alpha-pregnane-11,20-dione 3-acetate <=> Testosterone acetate + 3alpha,17alpha-Dihydroxy-5beta-pregnane-11,20-dione

29033. R33115
   Dihydrolipoamide + 3beta,17-Dihydroxy-5alpha-pregnane-11,20-dione 3-acetate <=> S-Acetyldihydrolipoamide + 3alpha,17alpha-Dihydroxy-5beta-pregnane-11,20-dione

29034. R32048
   (-)-Menthol + S-Acetyldihydrolipoamide <=> Dihydrolipoamide + (-)-Menthyl acetate

29035. R32329
   Ethanol + S-Acetyldihydrolipoamide <=> Dihydrolipoamide + Ethyl acetate

29036. R32828
   Testosterone + S-Acetyldihydrolipoamide <=> Dihydrolipoamide + Testosterone acetate

29037. R28705
   L-Serine + Testosterone acetate <=> Testosterone + O-Acetyl-L-serine

29038. R14083
   NADPH + Oxygen + H+ + Testosterone <=> H2O + NADP+|NADP|Nicotinamideadenine dinucleotide phosphate|beta-Nicotinamideadenine dinucleotide phosphate|TPN|Triphosphopyridinenucleotide| + 19-Hydroxytestosterone

29039. R21938
   NADH|DPNH|Reducednicotinamide adenine dinucleotide| + H+ + 19-Hydroxytestosterone <=> H2O + NAD+|NAD|Nicotinamideadenine dinucleotide|DPN|Diphosphopyridinenucleotide|Nadide| + Testosterone

29040. R16882
   H2O + NAD+|NAD|Nicotinamideadenine dinucleotide|DPN|Diphosphopyridinenucleotide|Nadide| + 3'-O-Methyltricetin <=> NADH|DPNH|Reducednicotinamide adenine dinucleotide| + Oxygen + H+ + Chrysoeriol

29041. R13245
   NADPH + Oxygen + H+ + Geraldone <=> H2O + NADP+|NADP|Nicotinamideadenine dinucleotide phosphate|beta-Nicotinamideadenine dinucleotide phosphate|TPN|Triphosphopyridinenucleotide| + Chrysoeriol

29042. R14678
   H2O + NADP+|NADP|Nicotinamideadenine dinucleotide phosphate|beta-Nicotinamideadenine dinucleotide phosphate|TPN|Triphosphopyridinenucleotide| + Isorhamnetin <=> NADPH + Oxygen + H+ + Chrysoeriol

29043. R17016
   H2O + NAD+|NAD|Nicotinamideadenine dinucleotide|DPN|Diphosphopyridinenucleotide|Nadide| + Isorhamnetin <=> NADH|DPNH|Reducednicotinamide adenine dinucleotide| + Oxygen + H+ + Chrysoeriol

29044. R42561
   UDP-glucose + Chrysoeriol <=> UDP + Isoscoparine

29045. R25610
   S-Adenosyl-L-homocysteine|S-Adenosylhomocysteine| + Isoscoparine <=> S-Adenosyl-L-methionine|S-Adenosylmethionine|AdoMet|SAM| + Isoorientin

29046. R25609
   S-Adenosyl-L-homocysteine|S-Adenosylhomocysteine| + Swertiajaponin <=> S-Adenosyl-L-methionine|S-Adenosylmethionine|AdoMet|SAM| + Isoorientin

29047. R26374
   5,6,7,8-Tetrahydromethanopterin|H4MPT|Tetrahydromethanopterin| + Isoscoparine <=> Isoorientin + 5-Methyl-5,6,7,8-tetrahydromethanopterin|5-Methyltetrahydromethanopterin|5-Methyl-H4MPT|

29048. R26480
   5,6,7,8-Tetrahydromethanopterin|H4MPT|Tetrahydromethanopterin| + Swertiajaponin <=> Isoorientin + 5-Methyl-5,6,7,8-tetrahydromethanopterin|5-Methyltetrahydromethanopterin|5-Methyl-H4MPT|

29049. R42506
   UDP-glucose + Luteolin <=> UDP + Isoorientin

29050. R42528
   UDP-glucose + Isoorientin <=> UDP + Lucenin-2

29051. R43094
   ADP + Lucenin-2 <=> ADP-glucose + Isoorientin

29052. R42874
   ADP + Isoorientin <=> ADP-glucose + Luteolin

29053. R42917
   ADP + Luteolin 7-O-beta-D-glucoside <=> ADP-glucose + Luteolin

29054. R43096
   ADP + Orientin <=> ADP-glucose + Luteolin

29055. R43585
   GDP-mannose + Luteolin <=> GDP + Isoorientin

29056. R43242
   Isoorientin + UDP-L-rhamnose <=> UDP + Isoorientin 2''-O-rhamnoside

29057. R43603
   GDP-L-fucose + Isoorientin <=> GDP + Isoorientin 2''-O-rhamnoside

29058. R44523
   Isoorientin + dTDP-6-deoxy-beta-L-talose <=> dTDP + Isoorientin 2''-O-rhamnoside

29059. R46703
   Orthophosphate + Isoorientin 2''-O-rhamnoside <=> Isoorientin + L-Fucose 1-phosphate

29060. R43337
   UDP + Carlinoside <=> UDP-D-xylose + Isoorientin

29061. R43789
   GDP-mannose + Isoorientin <=> GDP + Lucenin-2

29062. R43095
   ADP + Lucenin-2 <=> ADP-glucose + Orientin

29063. R42695
   ADP + Abscisic acid glucose ester <=> ADP-glucose + Abscisate

29064. R43388
   GDP-mannose + Abscisate <=> GDP + Abscisic acid glucose ester

29065. R44296
   dTDP + Abscisic acid glucose ester <=> dTDP-glucose + Abscisate

29066. R45460
   di-trans,poly-cis-Undecaprenyl diphosphate + Abscisic acid glucose ester <=> alpha-D-Galactosyl-diphosphoundecaprenol + Abscisate

29067. R43871
   Sucrose + di-trans,poly-cis-Undecaprenyl diphosphate <=> D-Fructose + alpha-D-Galactosyl-diphosphoundecaprenol

29068. R43974
   CDP-glucose + alpha-D-Galactosyl-diphosphoundecaprenol <=> CDP + D-Glc-beta-(1->4)-Glc-alpha-1-diphospho-ditrans,octacis-undecaprenol

29069. R43951
   CDP-glucose + Peimine <=> CDP + Peiminoside

29070. R43952
   CDP-glucose + Scopoloside II <=> CDP + Scopoloside I

29071. R43953
   CDP-glucose + Swertisin <=> CDP + Spinosin

29072. R43954
   CDP + Swertisin <=> CDP-glucose + Genkwanin

29073. R43956
   CDP + 6-O-Glc-paromamine <=> CDP-glucose + Paromamine

29074. R41321
   Acetyl-CoA|Acetylcoenzyme A| + Paromamine <=> CoA|CoenzymeA|CoA-SH| + 2'-N-Acetylparomamine

29075. R28226
   CoA|CoenzymeA|CoA-SH| + Butyl acrylate <=> Propenoyl-CoA + 1-Butanol

29076. R17789
   2 NADPH + Oxygen + H+ + Butamben <=> H2O + 2 NADP+|NADP|Nicotinamideadenine dinucleotide phosphate|beta-Nicotinamideadenine dinucleotide phosphate|TPN|Triphosphopyridinenucleotide| + 4-Aminobenzoate + 1-Butanol

29077. R18113
   2 NADPH + Oxygen + H+ + Butyl acrylate <=> H2O + 2 NADP+|NADP|Nicotinamideadenine dinucleotide phosphate|beta-Nicotinamideadenine dinucleotide phosphate|TPN|Triphosphopyridinenucleotide| + Acrylic acid + 1-Butanol